Path2Models BMID000000142198: Thiamine metabolism
Organism: Campylobacter jejuni subsp. jejuni serotype HS21 (strain M1 / 99/308)
10 reactions and 9 genes.
The model assigns no subsystems; reactions are grouped by the KEGG pathway of their KEGG reaction, so a group may be only a fragment of its pathway. Arrows are two-way because the pipeline did not curate directions.

1. Thiamin hydrolase (MNXR59331_i), EC 3.5.99.2
   H2O + Thiamine <=> H(+) + 4-amino-5-hydroxymethyl-2-methylpyrimidine + 5-(2-hydroxyethyl)-4-methylthiazole  (intracellular)
   Genes: CJM1_0424

2. R03472 (MNXR15334_i)
   4-amino-5-hydroxymethyl-2-methylpyrimidine <=> 5-amino-1-(5-phosphonato-D-ribosyl)imidazol-3-ium  (intracellular)
   Genes: CJM1_0435

3. ATP:4-amino-5-hydroxymethyl-2-methylpyrimidine 5-phosphotransferase (MNXR2985_i), EC 2.7.1.49
   H(+) + ADP + 4-amino-2-methyl-5-phosphonatomethylpyrimidine(2-) <=> ATP + 4-amino-5-hydroxymethyl-2-methylpyrimidine  (intracellular)
   Genes: CJM1_1059

4. L-cysteine:[ThiI] sulfurtransferase (MNXR48815_i), EC 2.8.1.7
   L-cysteine zwitterion + [Enzyme]-cysteine <=> L-alanine zwitterion + [Enzyme]-S-sulfanylcysteine  (intracellular)
   Genes: CJM1_0223

5. ATP:4-amino-2-methyl-5-phosphomethylpyrimidine phosphotransferase (MNXR55840_i), EC 2.7.4.7
   2-Methyl-4-amino-5-hydroxymethylpyrimidine diphosphate + ADP <=> ATP + 4-amino-2-methyl-5-phosphonatomethylpyrimidine(2-)  (intracellular)
   Genes: CJM1_1059

6. 2-methyl-4-amino-5-hydroxymethylpyrimidine-diphosphate:4-methyl-5-(2-phosphoethyl)-thiazole 2-methyl-4-aminopyridine-5-methenyltransferase (MNXR55960_i), EC 2.5.1.3
   H(+) + 2-Methyl-4-amino-5-hydroxymethylpyrimidine diphosphate + 4-methyl-5-(2-phosphonatooxyethyl)thiazole(2-) <=> diphosphate(3-) + thiamine(1+) monophosphate(2-)  (intracellular)
   Genes: CJM1_1018 or CJM1_1058

7. ATP:[ThiS] adenylyltransferase (MNXR17314_i), EC 2.7.7.73
   diphosphate(3-) + C15813 <=> C15810 + ATP  (intracellular)
   Genes: CJM1_1021

8. ATP:thiamin-phosphate phosphotransferase (MNXR55959_i), EC 2.7.4.16
   ATP + thiamine(1+) monophosphate(2-) <=> ADP + Thiamine diphosphate  (intracellular)
   Genes: CJM1_1404

9. Thiamin diphosphate phosphohydrolase (MNXR55934_i), EC 3.6.1.15
   H2O + Thiamine diphosphate <=> H(+) + thiamine(1+) monophosphate(2-) + phosphate  (intracellular)
   Genes: CJM1_1404

10. 1-Deoxy-D-xylulose-5-phosphate pyruvate-lyase (carboxylating) (MNXR1819_i), EC 2.2.1.7
   H(+) + pyruvate + D-glyceraldehyde 3-phosphate <=> CO(2) + 1-deoxy-D-xylulose 5-phosphate(2-)  (intracellular)
   Genes: CJM1_0301

Genes: CJM1_1404, CJM1_0424, CJM1_0223, CJM1_1021, CJM1_0435, CJM1_1059, CJM1_1018, CJM1_1058, CJM1_0301